Ubiquinone and other terpenoid-quinone biosynthesis in Thermosipho africanus (strain TCF52B)
Subsystem of Path2Models BMID000000140764, a genome-scale metabolic model of Thermosipho africanus (strain TCF52B). It holds 2 reactions and 3 genes.
The model assigns no subsystems; reactions are grouped by the KEGG pathway of their KEGG reaction, so a group may be only a fragment of its pathway. Arrows are two-way because the pipeline did not curate directions.

reaction | equation | compartment | EC | gene rule | PMID
MNXR32524_i: L-tyrosine:2-oxoglutarate aminotransferase | 2-oxoglutarate + L-tyrosine zwitterion ⇌ 3-(4-hydroxyphenyl)pyruvate + L-glutamate | intracellular | 2.6.1.1, 2.6.1.5, 2.6.1.57, 2.6.1.9 | THA_1465 or THA_761 or THA_1040 | -
MNXR3070_i: chorismate hydroxymutase | chorismate(2-) ⇌ isochorismate(2-) | intracellular | 5.4.4.2, 5.4.99.6 | - | -